Cysteine and methionine metabolism in Nostoc sp. PCC 7120 = FACHB-418
Subsystem of Nostoc_sp__PCC_7120_net_KBase_model (jackmeersman/ComputationalBiologyResearch), a genome-scale metabolic model of Nostoc sp. PCC 7120 = FACHB-418. It holds 12 reactions and 19 genes.
The model file names no subsystems; reactions are grouped by the subsystem or pathway that their identifiers have in BiGG, VMH, KEGG or MetaCyc, so a group may be only a fragment of its pathway.

1. acetyl CoA L serine O acetyltransferase, EC 2.3.1.30
   Acetyl-CoA + L-Serine → CoA + O-Acetyl-L-serine  (cytosol_0)
   Genes: kb|g.74.peg.4121 or kb|g.74.peg.851

2. O3 acetyl L serine hydrogen sulfide 2 amino 2 carboxyethyltransferase, EC 2.5.1.47, 2.5.1.65
   H2S + O-Acetyl-L-serine → Acetate + L-Cysteine  (cytosol_0)
   Genes: kb|g.74.peg.4856 or kb|g.74.peg.2221

3. S methyl 5 thioadenosine phosphate S methyl 5 thio alpha D ribosyl transferase, EC 2.4.2.28
   Phosphate + 5-Methylthioadenosine ⇌ Adenine + methylthioribose-1-phosphate  (cytosol_0)
   Genes: kb|g.74.peg.4551

4. 5-Methylthio-5-deoxy-D-ribose-1-phosphate ketol-isomerase, EC 5.3.1.23
   methylthioribose-1-phosphate ⇌ methylthioribulose-1-phosphate  (cytosol_0)
   Genes: kb|g.74.peg.3380

5. Acetyl-CoA:L-homoserine O-acetyltransferase, EC 2.3.1.31
   Acetyl-CoA + L-Homoserine → CoA + O-Acetyl-L-homoserine  (cytosol_0)
   Genes: kb|g.74.peg.4828 or kb|g.74.peg.1108

6. 3-sulfolactate bisulfite-lyase, EC 4.4.1.24
   3-Sulfolactate ⇌ Pyruvate + Sulfite  (cytosol_0)
   Genes: kb|g.74.peg.2030 or kb|g.74.peg.393

7. 3-Mercaptopyruvate:cyanide sulfurtransferase, EC 2.8.1.2
   Sulfite + Mercaptopyruvate ⇌ Pyruvate + H2S2O3  (cytosol_0)
   Genes: kb|g.74.peg.1358

8. 1 2 dihydroxy 5 methylthiopent 1 en 3 one oxygen oxidoreductase formate forming, EC 1.13.11.54
   O2 + 1,2-dihydroxy-3-keto-5-methylthiopentene → Formate + 2 H+ + 4-methylthio 2-oxobutyrate  (cytosol_0)
   Genes: kb|g.74.peg.2341

9. S-Adenosyl-L-homocysteine hydrolase, EC 3.3.1.1
   H2O + S-Adenosyl-homocysteine ⇌ Homocysteine + Adenosine  (cytosol_0)
   Genes: ((kb|g.74.peg.36)) or ((kb|g.74.peg.1393))

10. 5-Methyltetrahydrofolate:L-homocysteine S-methyltransferase, EC 2.1.1.13
   Homocysteine + 5-Methyltetrahydrofolate ⇌ L-Methionine + Tetrahydrofolate  (cytosol_0)
   Genes: kb|g.74.peg.6509

11. ATP L methionine S adenosyltransferase, EC 2.5.1.6
   H2O + ATP + L-Methionine → Phosphate + PPi + S-Adenosyl-L-methionine + H+  (cytosol_0)
   Genes: kb|g.74.peg.4144 or kb|g.74.peg.3575

12. L-methionine:oxidized-thioredoxin S-oxidoreductase, EC 1.8.4.13, 1.8.4.14
   H2O + L-Methionine + trdox ⇌ L-Methionine S-oxide + trdrd  (cytosol_0)
   Genes: kb|g.74.peg.1186 or kb|g.74.peg.391

Genes: kb|g.74.peg.4121, kb|g.74.peg.851, kb|g.74.peg.4856, kb|g.74.peg.2221, kb|g.74.peg.3380, kb|g.74.peg.4551, kb|g.74.peg.4144, kb|g.74.peg.3575, kb|g.74.peg.1358, kb|g.74.peg.1186, kb|g.74.peg.391, kb|g.74.peg.4828, kb|g.74.peg.1108, kb|g.74.peg.2030, kb|g.74.peg.393, kb|g.74.peg.2341, kb|g.74.peg.6509, kb|g.74.peg.36, kb|g.74.peg.1393